Cardiolipin Biosynthesis CL(10:0/14:1(9Z)/18:1(11Z)/20:1(11Z)) (SMP0003837, PW004635)

Organism: Saccharomyces cerevisiae
Category: Metabolite Pathway / Metabolic

Summary
The biosynthesis of cardiolipin (CL) begins in the endoplasmic reticulum. Glycerone phosphate interacts with an NADPH resulting in the release of NADP and glycerol 3-phosphate. Glycerol 3-phosphate reacts with glycerol-3-phosphate O-acyltransferase resulting in the release of 1-acyl-sn-glycerol 3-phosphate (lysophosphatidic acid or LysoPA). The resulting compound reacts with an acyl-CoA via lysophosphatidate acyltransferase, resulting in the release of a phosphatidic acid (PA or 1,2-diacyl-sn-glycerol 3-phosphate). Phosphatidic acid is transported to the mitochondrial outer membrane. Once in, it gets transported into the mitochondrial inner membrane. The phosphatidic acid reacts with cytidine triphosphate through a phosphatidate cytidyltransferase resulting in the release of a CDP-diacylglycerol (CDP-DG). The resulting compound reacts with a glycerol 3-phosphate through a CDP-diacylglycerol-glycerol-3-phosphate 3-phosphatidyltransferase resulting in the release of cytidine monophosphate and phosphatidylglycerophosphate (PGP). PGP reacts with phosphatidylglycerophosphatase GEP4 resulting in the release of phosphatidylglycerol (PG). PG reacts with a CDP-DG through a cardiolipin synthase resulting in the release of CL and cytidine monophosphate. Cardiolipin remodelling begins with the removal of an acyl chain to form 1-monolysocardiolipin (1-MLCL) via the lipase Cld1p. This is followed by the enzyme Taz1p transferring an acyl chain from a phospholipid (e.g. phosphatidylcholine) to reform cardiolipin.

Reactions and transport
1. Hydrogen Ion + Glycerone phosphate + NADPH => NADP + Glycerol 3-phosphate
2. (2E)-Hexadecenoyl-CoA + Glycerol 3-phosphate => Coenzyme A + 1-palmitoylglycerol 3-phosphate; catalyst: Glycerol-3-phosphate O-acyltransferase (GPT2, SCT1)
3. Palmityl-CoA + 1-palmitoylglycerol 3-phosphate => Coenzyme A + PA(10:0/14:1(9Z)); catalyst: oleoyl-CoA: lysophosphatidate acyltransferase (LOA1, ALE1, TGL4, SLC1, TGL5)
4. Transport: PA(10:0/14:1(9Z)) [Endoplasmic Reticulum] => PA(10:0/14:1(9Z)) [Mitochondrial Outer Membrane]; transporter: ERMES COMPLEX (MMM1, MDM12, MDM10, MDM34)
5. Transport: PA(10:0/14:1(9Z)) [Mitochondrial Outer Membrane] => PA(10:0/14:1(9Z)) [Inner Membrane]; transporter: Ups1/Mdm35p heterodimer (UPS1, MDM35)
6. Cytidine triphosphate + PA(10:0/14:1(9Z)) + Hydrogen Ion => CDP-DG(10:0/14:1(9Z)) + Pyrophosphate; catalyst: Phosphatidate cytidylyltransferase (CDS1, TAM41); EC 2.7.7.41
7. CDP-DG(10:0/14:1(9Z)) + Glycerol 3-phosphate => Cytidine monophosphate + PGP(16:0/16:0) + Hydrogen Ion; catalyst: CDP-diacylglycerol--glycerol-3-phosphate 3-phosphatidyltransferase (PGS1); EC 2.7.8.5
8. Water + PGP(16:0/16:0) => PG(16:0/16:0) + Phosphate; catalyst: Phosphatidylglycerophosphatase GEP4, mitochondrial (GEP4); EC 3.1.3.27
9. PG(16:0/16:0) + CDP-DG(18:1(11Z)/20:1(11Z)) => Cytidine monophosphate + Hydrogen Ion + CL(10:0/14:1(9Z)/18:1(11Z)/20:1(11Z)); catalyst: Cardiolipin synthase (CMP-forming) (CRD1); EC 2.7.8.41
10. CL(10:0/14:1(9Z)/18:1(11Z)/20:1(11Z)) => CL(10:0/14:1(9Z)/18:1(11Z)/20:1(11Z)) (the change is not specified)
11. CL(10:0/14:1(9Z)/18:1(11Z)/20:1(11Z)) => 1-MLCL(0:0/16:0/16:0/16:0); catalyst: lipase Cldp1 (CENPK1137D_3078)
12. 1-MLCL(0:0/16:0/16:0/16:0) => 2-MLCL(16:0/16:0/16:0/0:0)
13. 2-MLCL(16:0/16:0/16:0/0:0) => 2-MLCL(16:0/16:0/16:0/0:0) (the change is not specified)
14. 2-MLCL(16:0/16:0/16:0/0:0) => CL(10:0/14:1(9Z)/18:1(11Z)/20:1(11Z)); catalyst: transacylase Taz1p (CENPK1137D_1833)

Proteins
Glycerol-3-phosphate O-acyltransferase 2 (GPT2, P36148); Glycerol-3-phosphate O-acyltransferase 1 (SCT1, P32784); acyl-CoA:lyso-phospholipid acyltransferase (ALE1, Q08548); Probable 1-acyl-sn-glycerol-3-phosphate acyltransferase (SLC1, P33333); Lipase 4 (TGL4, P36165); Lysophosphatidic acid:oleoyl-CoA acyltransferase 1 (LOA1, Q06508); Lipase 5 (TGL5, Q12043); CDP-diacylglycerol--glycerol-3-phosphate 3-phosphatidyltransferase (PGS1, P25578); Phosphatidate cytidylyltransferase, mitochondrial (TAM41, P53230); Phosphatidylglycerophosphatase GEP4, mitochondrial (GEP4, P38812); Protein UPS1, mitochondrial (UPS1, Q05776); Mitochondrial distribution and morphology protein 34 (MDM34, P53083); Phosphatidate cytidylyltransferase (CDS1, P38221); Mitochondrial distribution and morphology protein 35 (MDM35, O60200); Maintenance of mitochondrial morphology protein 1 (MMM1, P41800); Mitochondrial distribution and morphology protein 10 (MDM10, P18409); Mitochondrial distribution and morphology protein 12 (MDM12, Q92328); Cardiolipin synthase (CMP-forming) (CRD1, Q07560); lipase Cldp1 (CENPK1137D_3078, N1P9W4); transacylase Taz1p (CENPK1137D_1833, N1NWI7)

Metabolites
(2E)-Hexadecenoyl-CoA; 1-MLCL(0:0/16:0/16:0/16:0); 1-palmitoylglycerol 3-phosphate; 2-MLCL(16:0/16:0/16:0/0:0); CDP-DG(10:0/14:1(9Z)); CDP-DG(18:1(11Z)/20:1(11Z)); CL(10:0/14:1(9Z)/18:1(11Z)/20:1(11Z)); Coenzyme A; Cytidine monophosphate; Cytidine triphosphate; Glycerol 3-phosphate; Glycerone phosphate; Hydrogen Ion; NADP; NADPH; PA(10:0/14:1(9Z)); PG(16:0/16:0); PGP(16:0/16:0); Palmityl-CoA; Phosphate; Pyrophosphate; Water

References
PMID 8196651, PMID 7961476, PMID 15210723, PMID 7476212, PMID 8789261, PMID 9169874, PMID 11544256, PMID 8196765, PMID 24374639, PMID 7608137, PMID 1332308, PMID 8972579, PMID 8203164